MGYG000320354.gff (ParkinsonLab/ChickenGIT_modeling), a genome-scale metabolic model of an organism or community that the file does not name: subsystems with one or two reactions (part 2 of 2)
The model file names no subsystems; reactions are grouped by the subsystem or pathway that their identifiers have in BiGG, VMH, KEGG or MetaCyc, so a group may be only a fragment of its pathway.

pyruvate fermentation to butanoate
- H+ + Acetyl-CoA + CO2 + 2 Reducedferredoxin <=> Pyruvate + CoA + 2 Oxidizedferredoxin in the cytosol. pyruvate ferredoxin oxidoreductase (EC 1.2.7.1), no gene assigned.

reductive TCA cycle I
- H+ + Acetyl-CoA + CO2 + 2 Reducedferredoxin <=> Pyruvate + CoA + 2 Oxidizedferredoxin in the cytosol. pyruvate ferredoxin oxidoreductase (EC 1.2.7.1), no gene assigned.

incomplete reductive TCA cycle
- H+ + Acetyl-CoA + CO2 + 2 Reducedferredoxin <=> Pyruvate + CoA + 2 Oxidizedferredoxin in the cytosol. pyruvate ferredoxin oxidoreductase (EC 1.2.7.1), no gene assigned.

reductive TCA cycle II
- H+ + Acetyl-CoA + CO2 + 2 Reducedferredoxin <=> Pyruvate + CoA + 2 Oxidizedferredoxin in the cytosol. pyruvate ferredoxin oxidoreductase (EC 1.2.7.1), no gene assigned.

pyruvate fermentation to butanol I
- H+ + Acetyl-CoA + CO2 + 2 Reducedferredoxin <=> Pyruvate + CoA + 2 Oxidizedferredoxin in the cytosol. pyruvate ferredoxin oxidoreductase (EC 1.2.7.1), no gene assigned.

pyruvate fermentation to ethanol III
- H+ + Acetyl-CoA + CO2 + 2 Reducedferredoxin <=> Pyruvate + CoA + 2 Oxidizedferredoxin in the cytosol. pyruvate ferredoxin oxidoreductase (EC 1.2.7.1), no gene assigned.

pyruvate fermentation to acetone
- H+ + Acetyl-CoA + CO2 + 2 Reducedferredoxin <=> Pyruvate + CoA + 2 Oxidizedferredoxin in the cytosol. pyruvate ferredoxin oxidoreductase (EC 1.2.7.1), no gene assigned.

pyruvate fermentation to hexanol (engineered)
- H+ + Acetyl-CoA + CO2 + 2 Reducedferredoxin <=> Pyruvate + CoA + 2 Oxidizedferredoxin in the cytosol. pyruvate ferredoxin oxidoreductase (EC 1.2.7.1), no gene assigned.

isopropanol biosynthesis (engineered)
- H+ + Acetyl-CoA + CO2 + 2 Reducedferredoxin <=> Pyruvate + CoA + 2 Oxidizedferredoxin in the cytosol. pyruvate ferredoxin oxidoreductase (EC 1.2.7.1), no gene assigned.

PWY-8189
- H+ + Acetyl-CoA + CO2 + 2 Reducedferredoxin <=> Pyruvate + CoA + 2 Oxidizedferredoxin in the cytosol. pyruvate ferredoxin oxidoreductase (EC 1.2.7.1), no gene assigned.

PWY-8275
- H+ + Acetyl-CoA + CO2 + 2 Reducedferredoxin <=> Pyruvate + CoA + 2 Oxidizedferredoxin in the cytosol. pyruvate ferredoxin oxidoreductase (EC 1.2.7.1), no gene assigned.

PYR-ACCOA-FROX
- H+ + Acetyl-CoA + CO2 + 2 Reducedferredoxin <=> Pyruvate + CoA + 2 Oxidizedferredoxin in the cytosol. pyruvate ferredoxin oxidoreductase (EC 1.2.7.1), no gene assigned.

L-selenocysteine biosynthesis I (bacteria)
- ATP + L-Serine + tRNA(Ser) <=> 2 H+ + PPi + AMP + L-Seryl-tRNA(Ser) in the cytosol. L-Serine:tRNA(Ser) ligase (AMP-forming) (EC 6.1.1.11), encoded by MGYG000320354_9_29632_28364.

queuosine biosynthesis
- Base Q + tRNA guanine <=> H+ + Guanine + tRNA queuine in the cytosol. tRNA-guanine:queuine tRNA-ribosyltransferase (EC 2.4.2.29), encoded by MGYG000320354_1_53607_52519.

queuosine biosynthesis III (queuosine salvage)
- Base Q + tRNA guanine <=> H+ + Guanine + tRNA queuine in the cytosol. tRNA-guanine:queuine tRNA-ribosyltransferase (EC 2.4.2.29), encoded by MGYG000320354_1_53607_52519.

acyl-[acyl-carrier protein] thioesterase pathway
- H2O + Dodecanoyl-ACP => H+ + ddca + ACP in the cytosol. Dodecanoyl-[acyl-carrier-protein] hydrolase (EC 3.1.2.21), encoded by MGYG000320354_10_19501_21522.

palmitoleate biosynthesis II (plants and bacteria)
- H2O + Dodecanoyl-ACP => H+ + ddca + ACP in the cytosol. Dodecanoyl-[acyl-carrier-protein] hydrolase (EC 3.1.2.21), encoded by MGYG000320354_10_19501_21522.

palmitate biosynthesis II (type II fatty acid synthase)
- H2O + Dodecanoyl-ACP => H+ + ddca + ACP in the cytosol. Dodecanoyl-[acyl-carrier-protein] hydrolase (EC 3.1.2.21), encoded by MGYG000320354_10_19501_21522.

cis-vaccenate biosynthesis
- H2O + Dodecanoyl-ACP => H+ + ddca + ACP in the cytosol. Dodecanoyl-[acyl-carrier-protein] hydrolase (EC 3.1.2.21), encoded by MGYG000320354_10_19501_21522.

stearate biosynthesis II (bacteria and plants)
- H2O + Dodecanoyl-ACP => H+ + ddca + ACP in the cytosol. Dodecanoyl-[acyl-carrier-protein] hydrolase (EC 3.1.2.21), encoded by MGYG000320354_10_19501_21522.

palmitate biosynthesis I (type I fatty acid synthase)
- H2O + Dodecanoyl-ACP => H+ + ddca + ACP in the cytosol. Dodecanoyl-[acyl-carrier-protein] hydrolase (EC 3.1.2.21), encoded by MGYG000320354_10_19501_21522.

palmitoleate biosynthesis I (from (5Z)-dodec-5-enoate)
- H2O + Dodecanoyl-ACP => H+ + ddca + ACP in the cytosol. Dodecanoyl-[acyl-carrier-protein] hydrolase (EC 3.1.2.21), encoded by MGYG000320354_10_19501_21522.

bacterial bioluminescence
- H2O + Dodecanoyl-ACP => H+ + ddca + ACP in the cytosol. Dodecanoyl-[acyl-carrier-protein] hydrolase (EC 3.1.2.21), encoded by MGYG000320354_10_19501_21522.

mycobacterial sulfolipid biosynthesis
- H2O + Dodecanoyl-ACP => H+ + ddca + ACP in the cytosol. Dodecanoyl-[acyl-carrier-protein] hydrolase (EC 3.1.2.21), encoded by MGYG000320354_10_19501_21522.

anteiso-branched-chain fatty acid biosynthesis
- H2O + Dodecanoyl-ACP => H+ + ddca + ACP in the cytosol. Dodecanoyl-[acyl-carrier-protein] hydrolase (EC 3.1.2.21), encoded by MGYG000320354_10_19501_21522.

odd iso-branched-chain fatty acid biosynthesis
- H2O + Dodecanoyl-ACP => H+ + ddca + ACP in the cytosol. Dodecanoyl-[acyl-carrier-protein] hydrolase (EC 3.1.2.21), encoded by MGYG000320354_10_19501_21522.

even iso-branched-chain fatty acid biosynthesis
- H2O + Dodecanoyl-ACP => H+ + ddca + ACP in the cytosol. Dodecanoyl-[acyl-carrier-protein] hydrolase (EC 3.1.2.21), encoded by MGYG000320354_10_19501_21522.

PWY-8279
- H2O + Dodecanoyl-ACP => H+ + ddca + ACP in the cytosol. Dodecanoyl-[acyl-carrier-protein] hydrolase (EC 3.1.2.21), encoded by MGYG000320354_10_19501_21522.

stearate biosynthesis IV
- H2O + Dodecanoyl-ACP => H+ + ddca + ACP in the cytosol. Dodecanoyl-[acyl-carrier-protein] hydrolase (EC 3.1.2.21), encoded by MGYG000320354_10_19501_21522.

tetrapyrrole biosynthesis I (from glutamate)
- ATP + L-Glutamate + tRNA-Glu => H+ + PPi + AMP + L-Glutamyl-tRNA-Glu in the cytosol. L-Glutamate:tRNA(Glu) ligase (AMP-forming) (EC 6.1.1.24), encoded by MGYG000320354_4_69086_67554.

Oxidative Phosphorylation
- H2O [cytosol] + ATP [cytosol] + Ca2+ [extracellular space] => ADP [cytosol] + Phosphate [cytosol] + H+ [cytosol] + Ca2+ [cytosol]. calcium transport via ABC system (EC 3.6.3.-), encoded by MGYG000320354_10_19501_21522 or MGYG000320354_4_45902_43518 or MGYG000320354_6_56235_53632.

bile acid 7alpha-dehydroxylation
- NAD + 3-dehydrocholoyl-CoA => H+ + NADH + 3-dehydro-delta4-choloyl-CoA in the cytosol. BAI3OXO-OXRED-RXN (EC 1.3.1.115), encoded by MGYG000320354_3_12889_10910.
- NAD + 3-dehydrochenodeoxycholoyl-CoA <=> H+ + NADH + 7alpha-hydroxy-3-oxochol-4-en-24-oyl-CoA in the cytosol. 3-oxocholoyl-CoA 4-desaturase (EC 1.3.1.115), encoded by MGYG000320354_3_12889_10910.

BAI-PWY
- NAD + 3-dehydrocholoyl-CoA => H+ + NADH + 3-dehydro-delta4-choloyl-CoA in the cytosol. BAI3OXO-OXRED-RXN (EC 1.3.1.115), encoded by MGYG000320354_3_12889_10910.
- NAD + 3-dehydrochenodeoxycholoyl-CoA <=> H+ + NADH + 7alpha-hydroxy-3-oxochol-4-en-24-oyl-CoA in the cytosol. 3-oxocholoyl-CoA 4-desaturase (EC 1.3.1.115), encoded by MGYG000320354_3_12889_10910.

L-alanine biosynthesis III
- L-Cysteine + a [ThiI sulfur-carrier protein]-L-cysteine => L-Alanine + a ThiI persulfide in the cytosol. RXN-9787 (EC 2.8.1.7), encoded by MGYG000320354_1_49983_51140.
- 2 Reducedferredoxin + a ThiI persulfide + Adenylated-ThiS-Proteins => AMP + 2 Oxidizedferredoxin + a [ThiI sulfur-carrier protein]-L-cysteine + C-terminal Gly-NH-CH(2)-C(O)SH residue in the cytosol. RXN-9788 (EC 2.8.1.7), encoded by MGYG000320354_1_49983_51140.

molybdopterin biosynthesis
- L-Cysteine + a [ThiI sulfur-carrier protein]-L-cysteine => L-Alanine + a ThiI persulfide in the cytosol. RXN-9787 (EC 2.8.1.7), encoded by MGYG000320354_1_49983_51140.
- 2 Reducedferredoxin + a ThiI persulfide + Adenylated-ThiS-Proteins => AMP + 2 Oxidizedferredoxin + a [ThiI sulfur-carrier protein]-L-cysteine + C-terminal Gly-NH-CH(2)-C(O)SH residue in the cytosol. RXN-9788 (EC 2.8.1.7), encoded by MGYG000320354_1_49983_51140.

thiazole component of thiamine diphosphate biosynthesis II
- L-Cysteine + a [ThiI sulfur-carrier protein]-L-cysteine => L-Alanine + a ThiI persulfide in the cytosol. RXN-9787 (EC 2.8.1.7), encoded by MGYG000320354_1_49983_51140.
- 2 Reducedferredoxin + a ThiI persulfide + Adenylated-ThiS-Proteins => AMP + 2 Oxidizedferredoxin + a [ThiI sulfur-carrier protein]-L-cysteine + C-terminal Gly-NH-CH(2)-C(O)SH residue in the cytosol. RXN-9788 (EC 2.8.1.7), encoded by MGYG000320354_1_49983_51140.

thiazole component of thiamine diphosphate biosynthesis I
- L-Cysteine + a [ThiI sulfur-carrier protein]-L-cysteine => L-Alanine + a ThiI persulfide in the cytosol. RXN-9787 (EC 2.8.1.7), encoded by MGYG000320354_1_49983_51140.
- 2 Reducedferredoxin + a ThiI persulfide + Adenylated-ThiS-Proteins => AMP + 2 Oxidizedferredoxin + a [ThiI sulfur-carrier protein]-L-cysteine + C-terminal Gly-NH-CH(2)-C(O)SH residue in the cytosol. RXN-9788 (EC 2.8.1.7), encoded by MGYG000320354_1_49983_51140.

[2Fe-2S] iron-sulfur cluster biosynthesis
- L-Cysteine + a [ThiI sulfur-carrier protein]-L-cysteine => L-Alanine + a ThiI persulfide in the cytosol. RXN-9787 (EC 2.8.1.7), encoded by MGYG000320354_1_49983_51140.
- 2 Reducedferredoxin + a ThiI persulfide + Adenylated-ThiS-Proteins => AMP + 2 Oxidizedferredoxin + a [ThiI sulfur-carrier protein]-L-cysteine + C-terminal Gly-NH-CH(2)-C(O)SH residue in the cytosol. RXN-9788 (EC 2.8.1.7), encoded by MGYG000320354_1_49983_51140.

tRNA-uridine 2-thiolation and selenation (bacteria)
- L-Cysteine + a [ThiI sulfur-carrier protein]-L-cysteine => L-Alanine + a ThiI persulfide in the cytosol. RXN-9787 (EC 2.8.1.7), encoded by MGYG000320354_1_49983_51140.
- 2 Reducedferredoxin + a ThiI persulfide + Adenylated-ThiS-Proteins => AMP + 2 Oxidizedferredoxin + a [ThiI sulfur-carrier protein]-L-cysteine + C-terminal Gly-NH-CH(2)-C(O)SH residue in the cytosol. RXN-9788 (EC 2.8.1.7), encoded by MGYG000320354_1_49983_51140.

bis(guanylyl molybdopterin) cofactor sulfurylation
- L-Cysteine + a [ThiI sulfur-carrier protein]-L-cysteine => L-Alanine + a ThiI persulfide in the cytosol. RXN-9787 (EC 2.8.1.7), encoded by MGYG000320354_1_49983_51140.
- 2 Reducedferredoxin + a ThiI persulfide + Adenylated-ThiS-Proteins => AMP + 2 Oxidizedferredoxin + a [ThiI sulfur-carrier protein]-L-cysteine + C-terminal Gly-NH-CH(2)-C(O)SH residue in the cytosol. RXN-9788 (EC 2.8.1.7), encoded by MGYG000320354_1_49983_51140.

cytidylyl molybdenum cofactor sulfurylation
- L-Cysteine + a [ThiI sulfur-carrier protein]-L-cysteine => L-Alanine + a ThiI persulfide in the cytosol. RXN-9787 (EC 2.8.1.7), encoded by MGYG000320354_1_49983_51140.
- 2 Reducedferredoxin + a ThiI persulfide + Adenylated-ThiS-Proteins => AMP + 2 Oxidizedferredoxin + a [ThiI sulfur-carrier protein]-L-cysteine + C-terminal Gly-NH-CH(2)-C(O)SH residue in the cytosol. RXN-9788 (EC 2.8.1.7), encoded by MGYG000320354_1_49983_51140.

THIAZOLE-SYN-GS1
- L-Cysteine + a [ThiI sulfur-carrier protein]-L-cysteine => L-Alanine + a ThiI persulfide in the cytosol. RXN-9787 (EC 2.8.1.7), encoded by MGYG000320354_1_49983_51140.
- 2 Reducedferredoxin + a ThiI persulfide + Adenylated-ThiS-Proteins => AMP + 2 Oxidizedferredoxin + a [ThiI sulfur-carrier protein]-L-cysteine + C-terminal Gly-NH-CH(2)-C(O)SH residue in the cytosol. RXN-9788 (EC 2.8.1.7), encoded by MGYG000320354_1_49983_51140.

Transport, Inner Membrane
- H+ [extracellular space] + Acetate [extracellular space] <=> H+ [cytosol] + Acetate [cytosol]. acetate reversible transport via proton symport (EC 2.A.1.13.-), no gene assigned.

NAD/NADH phosphorylation and dephosphorylation
- ATP + NADH => ADP + H+ + NADPH in the cytosol. ATP:NADH 2'-phosphotransferase (EC 2.7.1.86), no gene assigned.

Riboflavin metabolism
- ATP + Riboflavin => ADP + H+ + FMN in the cytosol. ATP:riboflavin 5'-phosphotransferase (EC 2.7.1.26), no gene assigned.
- ATP + FMN <=> PPi + FAD in the cytosol. ATP:FMN adenylyltransferase (EC 2.7.7.2), no gene assigned.

Cysteine Metabolism
- H2O + Adenosine 3-5-bisphosphate => Phosphate + AMP in the cytosol. Adenosine 3',5'-bisphosphate 3'-phosphohydrolase (EC 3.1.3.7), no gene assigned.

Pyruvate metabolism
- ATP + Phosphate + Pyruvate => 2 H+ + PPi + Phosphoenolpyruvate + AMP in the cytosol. ATP:pyruvate,phosphate phosphotransferase (EC 2.7.9.1), no gene assigned.
- NADP + L-Malate <=> H+ + NADPH + Oxaloacetate in the cytosol. (S)-Malate:NADP+ oxidoreductase (EC 1.1.1.299, 1.1.1.82), no gene assigned.

D-Glutamine and D-glutamate metabolism
- L-Glutamate <=> D-Glutamate in the cytosol. glutamate racemase (EC 5.1.1.3), no gene assigned.

glycolate and glyoxylate degradation III
- erythro-3-Hydroxy-L-aspartate => NH3 + Oxaloacetate in the cytosol. erythro-3-hydroxy-Ls-aspartate ammonia-lyase (oxaloacetate-forming) (EC 4.3.1.20), no gene assigned.
- erythro-3-Hydroxy-L-aspartate <=> Glyoxalate + Glycine in the cytosol. erythro-3-hydroxy-Ls-aspartate glyoxylate-lyase (glycine-forming) (EC 4.1.3.14), no gene assigned.

D-Alanine metabolism
- L-Alanine <=> D-Alanine in the cytosol. alanine racemase (EC 5.1.1.10, 5.1.1.1), no gene assigned.

Carbon fixation pathways in prokaryotes
- L-Malate + Succinyl-CoA <=> Succinate + Malyl-CoA in the cytosol. succinyl-CoA:malate CoA-transferase (EC 2.8.3.22), no gene assigned.

superpathway of chorismate metabolism
- H2O + GTP => 2 H+ + Formate + 7,8-Dihydroneopterin 3'-triphosphate in the cytosol. GTP 7,8-8,9-dihydrolase (EC 3.5.4.16), no gene assigned.

Glyoxylate and dicarboxylate metabolism
- Malyl-CoA <=> Acetyl-CoA + Glyoxalate in the cytosol. (3S)-3-carboxy-3-hydroxypropanoyl-CoA glyoxylate-lyase (acetyl-CoA-forming) (EC 4.1.3.24), no gene assigned.

Glutathione metabolism
- ATP + L-Glutamate + L-Cysteine => ADP + Phosphate + H+ + gamma-Glutamylcysteine in the cytosol. L-Glutamate:L-cysteine gamma-ligase (ADP-forming) (EC 6.3.2.2), no gene assigned.
- ATP + Glycine + gamma-Glutamylcysteine => ADP + Phosphate + H+ + GSH in the cytosol. gamma-L-Glutamyl-L-cysteine:glycine ligase (ADP-forming) (EC 6.3.2.3), no gene assigned.

Thiamine metabolism
- ATP + Thiamin => H+ + AMP + TPP in the cytosol. ATP:thiamine diphosphotransferase (EC 2.7.6.2), no gene assigned.

Tryptophan metabolism
- H2O + L-Tryptophan => Pyruvate + NH3 + indol in the cytosol. L-tryptophan indole-lyase (deaminating; pyruvate-forming) (EC 4.1.99.1), no gene assigned.

Alanine, aspartate and glutamate metabolism
- 2 H2O + NADP + 1-Pyrroline-5-carboxylate => H+ + L-Glutamate + NADPH in the cytosol. (S)-1-pyrroline-5-carboxylate:NADP+ oxidoreductase (EC 1.2.1.88, 1.5.1.12), no gene assigned.
- 2-Oxoglutarate + GABA <=> L-Glutamate + 4-Oxobutanoate in the cytosol. 4-Aminobutanoate:2-oxoglutarate aminotransferase (EC 2.6.1.19), no gene assigned.

Propanoate metabolism
- CoA + NADP + 3-Oxopropanoate <=> H+ + NADPH + Malonyl-CoA in the cytosol. 3-oxopropanoate:NADP+ oxidoreductase (CoA-malonylating) (EC 1.2.1.-, 1.2.1.18, 1.2.1.75), no gene assigned.
- ATP + CoA + Propionate <=> ADP + Phosphate + Propionyl-CoA in the cytosol. Propanoate:CoA ligase (ADP-forming) (EC 6.2.1.13), no gene assigned.

Glycerophospholipid metabolism
- CTP + Glycerol-3-phosphate <=> PPi + CDPglycerol in the cytosol. CTP:sn-glycerol-3-phosphate cytidylyltransferase (EC 2.7.7.39), no gene assigned.

beta-Alanine metabolism
- L-Alanine + 3-Oxopropanoate <=> Pyruvate + beta-Alanine in the cytosol. L-Alanine:3-oxopropanoate aminotransferase (EC 2.6.1.18), no gene assigned.
- 2-Oxoglutarate + beta-Alanine <=> L-Glutamate + 3-Oxopropanoate in the cytosol. beta-alanine:2-oxoglutarate aminotransferase (EC 2.6.1.19, 2.6.1.55), no gene assigned.

One carbon pool by folate
- NAD + Tetrahydrofolate <=> H+ + NADH + Dihydrofolate in the cytosol. 5,6,7,8-Tetrahydrofolate:NAD+ oxidoreductase (EC 1.5.1.3, 1.5.1.4), no gene assigned.

Glycerolipid metabolism
- NADP + Glycerol <=> H+ + NADPH + Glycerone in the cytosol. glycerol:NADP+ 2-oxidoreductase (glycerone-forming) (EC 1.1.1.156), no gene assigned.
- NADP + Glycerol <=> H+ + NADPH + D-Glyceraldehyde in the cytosol. Glycerol:NADP+ oxidoreductase (EC 1.1.1.21, 1.1.1.139), no gene assigned.

Citrate cycle (TCA cycle)
- L-Malate <=> H2O + Fumarate in the cytosol. (S)-malate hydro-lyase (fumarate-forming) (EC 4.2.1.2), no gene assigned.

Valine, leucine and isoleucine degradation
- H2O + NAD + L-Leucine <=> H+ + NH3 + NADH + 4MOP in the cytosol. L-leucine:NAD+ oxidoreductase(deaminating) (EC 1.4.1.9), no gene assigned.

Central Metabolism
- Isobutyryl-CoA <=> Butyryl-CoA in the cytosol. 2-Methylpropanoyl-CoA CoA-carbonylmutase (EC 5.4.99.13), no gene assigned.

L-valine degradation I
- CoA + NAD + 3-Methyl-2-oxobutanoate => CO2 + NADH + Isobutyryl-CoA in the cytosol. 3-methyl-2-oxobutanoate:NAD+ oxidoreductase (CoA-mehtylpropanoylating) (EC 1.2.1.25), no gene assigned.

Sulfur metabolism
- H2O + Homocysteine => H+ + NH3 + 2-Oxobutyrate + H2S in the cytosol. L-homocysteine hydrogen-sulfide-lyase (deaminating; 2-oxobutanoate-forming) (EC 4.4.1.2), no gene assigned.

Ubiquinone and other terpenoid-quinone biosynthesis
- Chorismate => Pyruvate + 4-Hydroxybenzoate in the cytosol. chorismate pyruvate-lyase (4-hydroxybenzoate-forming) (EC 4.1.3.40), no gene assigned.

Cyanoamino acid metabolism
- NH3 + Acetaldehyde + HCN <=> H2O + H+ + alpha-Aminopropiononitrile in the cytosol. rxn01024 (EC 2.7.1.59, 4.2.1.66, 5.1.3.8), no gene assigned.
- 2 H2O + H+ + alpha-Aminopropiononitrile <=> NH3 + L-Alanine in the cytosol. alpha-Aminopropiononitrile aminohydrolase (EC 3.5.5.1), no gene assigned.

L-leucine degradation I
- CoA + NAD + 4MOP => CO2 + NADH + Isovaleryl-CoA in the cytosol. 4-methyl-2-oxopentanoate:NAD+ oxidoreductase (CoA-mehtylpropanoylating) (EC 1.2.1.25), no gene assigned.

Pentose and glucuronate interconversions
- 2-Dehydro-3-deoxy-D-xylonate <=> Pyruvate + Glycolaldehyde in the cytosol. 2-dehydro-3-deoxy-D-pentonate glycolaldehyde-lyase (pyruvate-forming) (EC 4.1.2.28), no gene assigned.
- 2-Dehydro-3-deoxy-D-xylonate => H2O + 2,5-Dioxopentanoate in the cytosol. 2-dehydro-3-deoxy-D-arabinonate hydro-lyase (2,5-dioxopentanoate-forming) (EC 4.2.1.141), no gene assigned.

Synthesis and degradation of ketone bodies
- H2O + Acetyl-CoA + Acetoacetyl-CoA => H+ + CoA + HMG-CoA in the cytosol. acetyl-CoA:acetoacetyl-CoA C-acetyltransferase (thioester-hydrolysing, carboxymethyl-forming) (EC 2.3.3.10, 4.1.3.5), no gene assigned.

L-lysine biosynthesis I
- Pyruvate + L-Aspartate4-semialdehyde => H2O + H+ + (2S,4S)-4-Hydroxy-2,3,4,5-tetrahydrodipicolinate in the cytosol. L-Aspartate-4-semialdehyde hydro-lyase (adding pyruvate and cyclizing) (EC 4.2.1.52), no gene assigned.

L-isoleucine degradation I
- CoA + NAD + 3MOP => CO2 + NADH + 2-Methylbutyryl-CoA in the cytosol. (S)-3-methyl-2-oxopentanoate:NAD+ 2-oxidoreductase (CoA-methylbutanoylating) (EC 1.2.1.25), no gene assigned.

Glycolysis / Gluconeogenesis
- beta-D-Glucose 6-phosphate <=> D-fructose-6-phosphate in the cytosol. beta-D-Glucose 6-phosphate ketol-isomerase (EC 5.3.1.9), no gene assigned.

Lysine biosynthesis
- H+ + NADH + (2S,4S)-4-Hydroxy-2,3,4,5-tetrahydrodipicolinate => H2O + NAD + tetrahydrodipicolinate in the cytosol. 2,3,4,5-Tetrahydrodipicolinate:NAD+ oxidoreductase (EC 1.3.1.26), no gene assigned.
- ATP + Ala-Ala + UDP-N-acetylmuramoyl-L-alanyl-D-gamma-glutamyl-meso-2-6-diaminopimelate => ADP + Phosphate + H+ + UDP-N-acetylmuramoyl-L-alanyl-D-glutamyl-6-carboxy-L-lysyl-D-alanyl- D-alanine in the cytosol. UDP-N-acetylmuramoyl-L-alanyl-D-glutamyl-meso-2,6-diaminoheptanedioate:D-alanyl-D-alanine ligase(ADP-forming) (EC 6.3.2.10), no gene assigned.

Methane metabolism
- D-arabino-6-Phospho-hex-3-ulose <=> D-fructose-6-phosphate in the cytosol. D-arabino-hex-3-ulose-6-phosphate isomerase (EC 5.3.1.27), no gene assigned.

Peptidoglycan biosynthesis
- H2O + Bactoprenyl diphosphate => Phosphate + 2 H+ + Undecaprenylphosphate in the cytosol. Undecaprenyl-diphosphate phosphohydrolase (EC 3.6.1.27), no gene assigned.
- UDP-N-acetylmuramoyl-L-alanyl-D-glutamyl-6-carboxy-L-lysyl-D-alanyl- D-alanine + Undecaprenylphosphate <=> Undecaprenyl-diphospho-N-acetylmuramoyl-L-alanyl-D-glutamyl-meso-2-6-diaminopimeloyl-D-alanyl-D-alanine + UMP in the cytosol. UDP-N-acetylmuramoyl-L-alanyl-gamma-D-glutamyl-meso-2,6-diaminopimeloyl-D-alanyl-D-alanine:undecaprenyl-phosphate phospho-N-acetylmuramoyl-pentapeptide-transferase (EC 2.7.8.13), no gene assigned.

Vitamin B6 metabolism
- L-Glutamine + Glyceraldehyde3-phosphate + D-Ribulose5-phosphate => 3 H2O + Phosphate + H+ + L-Glutamate + Pyridoxal phosphate in the cytosol. Pyridoxal 5-phosphate synthase (EC 4.3.3.6), no gene assigned.

Transport, mitochondria
- Na+ [extracellular space] + L-Proline [extracellular space] <=> Na+ [cytosol] + L-Proline [cytosol]. Na+/Proline-L symporter, no gene assigned.

Fatty acid biosynthesis
- NADP + (R)-3-Hydroxyoctanoyl-[acyl-carrier protein] <=> H+ + NADPH + 3-oxooctanoyl-acp in the cytosol. (3R)-3-Hydroxyoctanoyl-[acyl-carrier-protein]:NADP+ oxidoreductase (EC 1.1.1.100), no gene assigned.

enterobacterial common antigen biosynthesis
- UDP-N-acetylglucosamine + Undecaprenylphosphate <=> UMP + Undecaprenyl diphospho N-acetyl-glucosamine in the cytosol. UDP-N-acetyl-D-glucosamine:undecaprenyl-phosphate N-acetyl-D-glucosamine phosphotransferase (EC 2.7.8.33), no gene assigned.

superpathway of phospholipid biosynthesis I (bacteria)
- Glycerol-3-phosphate + strcoa => CoA + 1-octadecanoyl-sn-glycerol 3-phosphate in the cytosol. acyl-CoA:sn-glycerol-3-phosphate 1-O-acyltransferase (EC 2.3.1.15), no gene assigned.

Threonine and Lysine Metabolism
- 2 H+ + NH3 + NADPH + tetrahydrodipicolinate <=> NADP + meso-2,6-Diaminopimelate in the cytosol. diaminopimelate dehydrogenase, no gene assigned.

Streptomycin biosynthesis
- Glucose-1-phosphate <=> beta-D-Glucose 6-phosphate in the cytosol. alpha-D-glucose 1,6-phosphomutase (EC 5.4.2.2, 2.7.5.1), no gene assigned.

Butanoate metabolism
- H+ + NADPH + Succinyl-CoA <=> CoA + NADP + 4-Oxobutanoate in the cytosol. succinate-semialdehyde:NADP+ oxidoreductase (CoA-acylating) (EC 1.2.1.76), no gene assigned.

5'-deoxyadenosine degradation I
- Phosphate + 5'-Deoxyadenosine => Adenine + 5-Deoxyribose-1-phosphate in the cytosol. 5-deoxyadenosine phosphorylase, no gene assigned.

Chloroalkane and chloroalkene degradation
- H2O + NAD + Formaldehyde => 2 H+ + Formate + NADH in the cytosol. Formaldehyde:NAD+ oxidoreductase (EC 1.2.1.46), no gene assigned.